One subsystem of blankName (saracardoso/Metabolic_Models), a genome-scale metabolic model of Homo sapiens: 32 reactions and 48 genes.

1. MAR00712, EC 1.1.1.42
   isocitrate + NADP+ → AKG + CO2 + NADPH  (peroxisome)
   Genes: IDH1 or IDH2
   Evidence: PMID 15173171, 10521434
   KEGG R00267; MetaNetX MNXR115983

2. MAR03992, EC 1.6.2.2
   2 ferricytochrome B5 + NADH → 2 ferrocytochrome B5 + H+ + NAD+  (cytosol)
   Genes: CYB5R4 or CYB5R3 or CYB5R1 or CYB5R2 or CYB5R5
   Evidence: PMID 2500149, 6841358, 7294831, 8143727
   KEGG R00100; MetaNetX MNXR106388 Closed in the default model.

3. MAR04228, EC 1.13.11.6
   3-hydroxyanthranilate + O2 → 2-amino-3-carboxymuconate semialdehyde + H+  (cytosol)
   Genes: HAAO
   Evidence: PMID 12007609
   KEGG R02665; MetaNetX MNXR94889

4. MAR04263, EC 3.6.1.22
   H2O + NAD+ → AMP + 2 H+ + nicotinamide D-ribonucleotide  (cytosol)
   Genes: NUDT12 Closed in the default model.

5. MAR04259, EC 3.5.1.42
   H2O + nicotinamide D-ribonucleotide → H+ + NH3 + nicotinate ribonucleotide  (cytosol)
   Evidence: PMID 7021549
   KEGG R02322; MetaNetX MNXR101969 Closed in the default model.

6. MAR04252, EC 3.1.3.5
   H2O + nicotinate ribonucleotide → nicotinate D-ribonucleoside + Pi  (cytosol)
   Genes: ACP3 or NT5C2 or NT5C1A or NT5C3A or NT5C or NT5E or NT5C3B or RBAK or NT5C1B or NT5M or NT5C1B-RDH14
   Evidence: PMID 11690631, 17405878, 6284244, 7999131
   KEGG R03346; MetaNetX MNXR102027

7. MAR04253
   ATP + nicotinate D-ribonucleoside → ADP + H+ + nicotinate ribonucleotide  (cytosol)
   Genes: NMRK2 or NMRK1
   KEGG R03347; MetaNetX MNXR101960 Closed in the default model.

8. MAR04254, EC 2.4.2.11
   H+ + nicotinate + PRPP ⇌ nicotinate ribonucleotide + PPi  (cytosol)
   Genes: NAPRT
   Evidence: PMID 17604275
   KEGG R01724; MetaNetX MNXR101909, MNXR101910

9. MAR04257, EC 2.7.7.1, 2.7.7.18
   ATP + H+ + nicotinate ribonucleotide ⇌ deamido-NAD + PPi  (cytosol)
   Genes: NMNAT2 or NMNAT3 or NMNAT1
   KEGG R03005; MetaNetX MNXR101978

10. MAR04255, EC 3.6.1.22, 3.6.1.9
   deamido-NAD + H2O → AMP + 2 H+ + nicotinate ribonucleotide  (cytosol)
   Genes: NUDT12 or ENPP3 or ENPP1
   Evidence: PMID 11579996, 11946484
   KEGG R03004; MetaNetX MNXR97624 Closed in the default model.

11. MAR04260, EC 6.3.5.1
   ATP + deamido-NAD + glutamine + H2O → AMP + glutamate + H+ + NAD+ + PPi  (cytosol)
   Genes: NADSYN1
   Evidence: PMID 11947665, 12547821, 2107886
   Rhea 24385, 24384; KEGG R00257; MetaNetX MNXR97678

12. MAR04261, EC 6.3.5.1
   ATP + deamido-NAD + NH3 → AMP + NAD+ + PPi  (cytosol)
   Genes: NADSYN1
   KEGG R00189; MetaNetX MNXR101897

13. MAR04662, EC 2.4.2.1
   nicotinate D-ribonucleoside + Pi → H+ + nicotinate + ribose-1-phosphate  (cytosol)
   Genes: PNP
   Evidence: PMID 2301, 37803
   KEGG R02295; MetaNetX MNXR102011

14. MAR08791, EC 2.4.2.1
   H+ + nicotinamide + ribose-1-phosphate → nicotinamide ribonucleoside + Pi  (cytosol)
   Genes: PNP
   MetaNetX MNXR103048 Closed in the default model.

15. MAR04265, EC 2.7.1.22
   ATP + nicotinamide ribonucleoside → ADP + H+ + nicotinamide D-ribonucleotide  (cytosol)
   Genes: NMRK2 or NMRK1 Closed in the default model.

16. MAR04262, EC 2.4.2.12
   nicotinamide D-ribonucleotide + PPi ⇌ H+ + nicotinamide + PRPP  (cytosol)
   Genes: NAMPT
   Evidence: PMID 12555668, 1443581, 14612543, 4344987, 6176238
   Rhea 16152, 16149; KEGG R01271; MetaNetX MNXR101911

17. MAR07676, EC 2.1.1.1
   nicotinamide + SAM → 1-methylnicotinamide + SAH  (cytosol)
   Genes: NNMT
   Rhea 23885, 23884; KEGG R01269; MetaNetX MNXR101981

18. MAR04251, EC 2.4.2.19
   2 H+ + PRPP + quinolinate → CO2 + nicotinate ribonucleotide + PPi  (cytosol)
   Genes: QPRT
   Evidence: PMID 17868694
   Rhea 12735, 12733; KEGG R03348; MetaNetX MNXR101980

19. MAR04264, EC 3.1.3.5
   H2O + nicotinamide D-ribonucleotide → nicotinamide ribonucleoside + Pi  (cytosol)
   Genes: ACP3 or NT5C2 or NT5C1A or NT5C3A or NT5C or NT5E or NT5C3B or NT5C1B or NT5M or NT5C1B-RDH14 Closed in the default model.

20. Nicotinamide-Nucleotide Adenylyltransferase, EC 2.7.4.6
   ATP + H+ + nicotinamide D-ribonucleotide → NAD+ + PPi  (cytosol)
   Genes: NMNAT2 or NMNAT3
   MetaNetX MNXR95841

21. MAR04267, EC 2.7.7.1
   ATP + H+ + nicotinamide D-ribonucleotide → NAD+ + PPi  (mitochondria)
   Genes: NMNAT2 or NMNAT3 or NMNAT1 Closed in the default model.

22. MAR04269, EC 2.7.1.23
   ATP + NAD+ → ADP + H+ + NADP+  (cytosol)
   Genes: NADK or NADK2
   Evidence: PMID 11594753
   Rhea 18630, 18629; KEGG R00104; MetaNetX MNXR101882

23. MAR04270, EC 3.1.3.2
   H2O + NADP+ → NAD+ + Pi  (cytosol)
   Genes: ACP3 or ACP5 or ACP4 or ACP1 or PXYLP1 or ACP6 or ACP7
   Rhea 28051, 28050; KEGG R00118 Closed in the default model.

24. MAR04276, EC 2.7.7.1
   ATP + H+ + nicotinate ribonucleotide ⇌ deamido-NAD + PPi  (nucleus)
   Genes: NMNAT1
   KEGG R03005; MetaNetX MNXR101978

25. MAR04278, EC 6.3.5.1
   ATP + deamido-NAD + NH3 → AMP + NAD+ + PPi  (nucleus)
   Genes: NADSYN1
   KEGG R00189; MetaNetX MNXR101897

26. MAR07142, EC 3.2.2.5
   H2O + NAD+ → ADP-ribose + H+ + nicotinamide  (extracellular)
   Genes: CD38 or BST1
   KEGG R00102; MetaNetX MNXR101888 Closed in the default model.

27. MAR07143, EC 3.2.2.5
   H2O + NAD+ → ADP-ribose + H+ + nicotinamide  (cytosol)
   Genes: CD38 or BST1
   KEGG R00102; MetaNetX MNXR101888 Closed in the default model.

28. MAR07623, EC 2.4.2.31
   [protein]-L-arginine + NAD+ → [protein]-omega-N-(ADP-D-ribosyl)-L-arginine + H+ + nicotinamide  (cytosol)
   Genes: SIRT6 or ART4 or ART1 or ART3 or ART5
   KEGG R00555; MetaNetX MNXR106580

29. MAR07625, EC 2.4.2.31
   [protein]-L-arginine + H2O + NAD+ → [protein] + H+ + N(omega)-(ADP-D-ribosyl)-L-arginine + nicotinamide  (cytosol)
   Genes: SIRT6 or ART4 or ART1 or ART3 or ART5
   KEGG R00555; MetaNetX MNXR106580

30. MAR07627, EC 3.2.2.5
   H2O + NADP+ → ADP-ribose-2-phosphate + H+ + nicotinamide  (cytosol)
   Genes: CD38 or BST1
   KEGG R00119; MetaNetX MNXR106397 Closed in the default model.

31. MAR08788, EC 3.2.2.5
   H2O + NADP+ → ADP-ribose-2-phosphate + H+ + nicotinamide  (extracellular)
   Genes: CD38 or BST1
   KEGG R00119; MetaNetX MNXR101895

32. MAR08790, EC 2.7.7.1
   ATP + H+ + nicotinamide D-ribonucleotide → NAD+ + PPi  (nucleus)
   Genes: NMNAT1
   MetaNetX MNXR95841

Subsystem: Nicotinate and nicotinamide metabolism